# Valine, leucine and isoleucine degradation - Methanosarcina sp. 795
KEGG pathway metw00280
Organism: Methanosarcina sp. 795 (Prokaryotes > Archaea > Methanobacteriota > Methanosarcina)
Genes are placed on KEGG's reference pathway by orthology. The organism may not use every step.
Only part of this genome's gene assignments is listed here.
Class: Metabolism > Amino acid metabolism

Reactions
- L-Leucine <=> 4-Methyl-2-oxopentanoate. L-Leucine + 2-Oxoglutarate <=> 4-Methyl-2-oxopentanoate + L-Glutamate (R01090, EC 2.6.1.42). Catalysed by branched-chain amino acid aminotransferase: AAY43_01975.
- Acetyl-CoA <=> Acetoacetyl-CoA. 2 Acetyl-CoA <=> CoA + Acetoacetyl-CoA (R00238, EC 2.3.1.9). Catalysed by acetyl-CoA C-acetyltransferase: AAY43_01295.
- L-Valine <=> 3-Methyl-2-oxobutanoic acid. L-Valine + 2-Oxoglutarate <=> 3-Methyl-2-oxobutanoic acid + L-Glutamate (R01214, EC 2.6.1.42). Catalysed by branched-chain amino acid aminotransferase: AAY43_01975.
- L-Isoleucine <=> (S)-3-Methyl-2-oxopentanoic acid. L-Isoleucine + 2-Oxoglutarate <=> (S)-3-Methyl-2-oxopentanoic acid + L-Glutamate (R02199, EC 2.6.1.42). Catalysed by branched-chain amino acid aminotransferase: AAY43_01975.
